One subsystem of SRR9222101.asm1 (Gibbons-Lab/2021_microbiome_course_data), a genome-scale metabolic model of an organism or community that the file does not name: 13 reactions and 9 genes.
The model file names no subsystems; reactions are grouped by the subsystem or pathway that their identifiers have in BiGG, VMH, KEGG or MetaCyc, so a group may be only a fragment of its pathway.

1. Aldehyde dehydrogenase  propanal  NAD
   H2O + NAD+ + Propanal => 2 H+ + NADH + Propionate (n-C3:0)  (cytosol)
   Genes: k141_32_80
   MetaNetX MNXR95751

2. Aldehyde dehydrogenase  aminoacetaldehyde  NAD
   Aminoacetaldehyde C2H5NO + H2O + NAD+ => Glycine + 2 H+ + NADH  (cytosol)
   Genes: k141_32_80
   MetaNetX MNXR95752

3. Aldehyde dehydrogenase  methylmalonate semialdehyde  NAD
   H2O + S Methylmalonate semialdehyde + NAD+ => 2 H+ + Methylmalonate + NADH  (cytosol)
   Genes: k141_32_80
   MetaNetX MNXR95756

4. Aldehyde dehydrogenase  hexanal  NAD, EC 1.2.1.3, 1.2.1.36, 1.2.1.48, 1.2.1.5
   H2O + Hexanal + NAD+ => 2 H+ + Hexanoate (n-C6:0) + NADH  (cytosol)
   Genes: k141_32_80
   MetaNetX MNXR95758

5. Beta glucosidase  cellobiose, EC 3.2.1.21, 3.2.1.74
   Cellobiose + H2O => 2 D-Glucose  (extracellular space)
   Genes: k141_31_2 or k141_70_15
   KEGG R00306, R06104; MetaNetX MNXR96241

6. Beta glucosidase  methyl alpha D glucoside, EC 3.2.1.21
   H2O + Alpha Methyl D glucoside => D-Glucose + Methanol  (extracellular space)
   Genes: k141_70_15
   MetaNetX MNXR142673

7. Beta glucosidase, EC 3.2.1.21
   H2O + Beta Methylglucoside => D-Glucose + Methanol  (extracellular space)
   Genes: k141_70_15
   MetaNetX MNXR96248

8. Glyoxalate carboligase, EC 4.1.1.47
   2 Glyoxylate + H+ => 2 Hydroxy 3 oxopropanoate + CO2  (cytosol)
   Rhea 10136, 10137; KEGG R00013; MetaNetX MNXR100303

9. 2 hydroxy 3 oxopropionate reductase  NAD, EC 1.1.1.60
   (R)-Glycerate + NAD+ <=> 2 Hydroxy 3 oxopropanoate + H+ + NADH  (cytosol)
   Genes: k141_52_69
   Rhea 18845, 18846; KEGG R01745; MetaNetX MNXR100682

10. Inositol catabolic reactions  lumped
   2-Inosose + ATP => ADP + Dihydroxyacetone phosphate + 2 H+ + Malonate semialdehyde  (cytosol)
   Genes: k141_57_11
   MetaNetX MNXR100843

11. B phosphoglucomutase, EC 5.4.2.6
   Beta D glucose 6 phosphate <=> Beta D Glucose 1 phosphate  (cytosol)
   Genes: k141_21_2 or k141_41_2
   Rhea 20113, 20114; KEGG R02728; MetaNetX MNXR102549

12. Salicin 6 phosphate glucohydrolase, EC 3.2.1.86
   H2O + Salicin 6-phosphate => 2 Hydroxymethyl phenol + D-Glucose 6-phosphate  (cytosol)
   Genes: k141_5_142 or k141_70_15 or (k141_5_142 and k141_70_15)
   MetaNetX MNXR95104

13. Tartrate decarboxylase, EC 4.1.1.73
   H+ + L-tartrate => CO2 + (R)-Glycerate  (cytosol)
   Genes: k141_67_2
   Rhea 13317, 13318; KEGG R01751; MetaNetX MNXR104719

Subsystem: Carbohydrates and related molecules